AGORA2 Escherichia coli CFT073: Biotin metabolism
Organism: Escherichia coli CFT073
19 reactions and 12 genes.

reaction | equation | compartment | EC | gene rule | PMID
AOXSr: 8-amino-7-oxononanoate synthase | L-alanine + H+ + Pimeloyl-CoA <-> 8-Amino-7-oxononanoate + CO2 + CoA | cytosol | 2.3.1.47 | - | -
AMAOTr: adenosylmethionine-8-amino-7-oxononanoate transaminase | 8-Amino-7-oxononanoate + S-Adenosyl-L-methionine <-> S-Adenosyl-4-methylthio-2-oxobutanoate + 7,8-Diaminononanoate | cytosol | 2.6.1.62 | 199310.4.811.peg | -
DBTS: dethiobiotin synthase | ATP + CO2 + 7,8-Diaminononanoate -> ADP + Dethiobiotin + 3 H+ + phosphate | cytosol | 6.3.3.3 | 199310.4.1852.peg or 199310.4.815.peg | -
BTS4: Biotin synthase | S-Adenosyl-L-methionine + Dethiobiotin + Sulfur -> Biotin + 5-Deoxyadenosine + H+ + L-methionine | cytosol | 2.8.1.6 | 199310.4.812.peg | -
BAAH: Biotin-amide amidohydrolase | Biotin amide + H2O <-> Biotin + Ammonium | cytosol | - | C_RS23235 or WP_001298411.1 | -
BSORx: Biotin sulfoxide reductase | d-biotin d-sulfoxide + H+ + NADH -> Biotin + H2O + NAD+ | cytosol | 1.-.-.- | C_RS20650 | -
BSORy: Biotin sulfoxide reductase | d-biotin d-sulfoxide + H+ + NADPH -> Biotin + H2O + NADP+ | cytosol | 1.-.-.- | C_RS20650 | -
BTNCLi: biotin-carboxyl-carrier-protein:carbon-dioxide ligase (ADP-forming) | Holocarboxylase (biotin covalent bound to Lys residue of apoC) + ATP + Bicarbonate -> ADP + Carboxybiotin-carboxyl-carrier protein + H+ + phosphate | cytosol | - | (unknown gene and C_RS19015 and C_RS19020 and C_RS23335) or WP_000815579.1 | -
BTND1: Biotinidase (Biotin) | Biocytin + H2O -> Biotin + L-lysine | cytosol | 3.5.1.12 | C_RS23235 or WP_001298411.1 | -
MALCOAMT: Malonyl-CoA methyltransferase BioC | S-Adenosyl-L-methionine + Malonyl-CoA -> S-Adenosyl-L-homocysteine + Malonyl-CoA methyl ester | cytosol | 2.1.1.197 | - | -
MALCOACD: Malonyl-CoA condensation catalyzed by FabH | H+ + Malonyl-[acyl-carrier protein] + Malonyl-CoA methyl ester -> 3-ketoglutaryl-ACP methyl ester + CO2 + CoA | cytosol | - | - | -
3OAACPR1: 3-ketoacyl-ACP-reductase (FabG) | 3-ketoglutaryl-ACP methyl ester + H+ + NADPH -> 3-hydroxyglutaryl-ACP methyl ester + NADP+ | cytosol | - | - | -
3HACPR1: 3-hydroxyacyl-ACP-dehydratase (FabZ) | 3-hydroxyglutaryl-ACP methyl ester -> Enoylglutaryl-ACP methyl ester + H2O | cytosol | - | - | -
EACPR1: Enoyl-ACP-reductase (FabI) | Enoylglutaryl-ACP methyl ester + H+ + NADPH -> Glutaryl-ACP methyl ester + NADP+ | cytosol | - | - | -
GACPCD: Glutaryl-ACP condensation catalyzed by FabB or FabF | Glutaryl-ACP methyl ester + H+ + Malonyl-[acyl-carrier protein] -> 3-ketopimeloyl-ACP methyl ester + acyl carrier protein + CO2 | cytosol | - | - | -
3OAACPR2: 3-ketoacyl-ACP-reductase (FabG) | 3-ketopimeloyl-ACP methyl ester + H+ + NADPH -> 3-hydroxypimeloyl-ACP methyl ester + NADP+ | cytosol | - | - | -
3HACPR2: 3-hydroxyacyl-ACP-dehydratase (FabZ) | 3-hydroxypimeloyl-ACP methyl ester -> Enoylpimeloyl-ACP methyl ester + H2O | cytosol | - | - | -
EACPR2: Enoyl-ACP-reductase (FabI) | Enoylpimeloyl-ACP methyl ester + H+ + NADPH -> NADP+ + Pimeloyl-ACP methyl ester | cytosol | - | - | -
PMACPME: Cleavage of ester from pimeloyl-ACP methyl ester (BioH) | H2O + Pimeloyl-ACP methyl ester -> H+ + methanol + Pimeloyl-ACP | cytosol | 3.1.1.85 | 199310.4.3937_4.peg | -

Genes: 199310.4.811.peg, C_RS23235, WP_001298411.1, C_RS20650, C_RS19015, C_RS19020, C_RS23335, WP_000815579.1, 199310.4.812.peg, 199310.4.1852.peg, 199310.4.815.peg, 199310.4.3937_4.peg